One subsystem of Model Exported from COBRA Toolbox (emilpaulitz/PCM), a genome-scale metabolic model of an organism or community that the file does not name: 22 reactions and 10 genes.

1. D-ribose-5-phosphate aldose-ketose-isomerase, EC 5.3.1.6
   D-Ribose 5-phosphate → Ribulose 5-phosphate  (chloroplast)
   Genes: ATYo_0_3G13920

2. D-ribose-5-phosphate aldose-ketose-isomerase (reversible), EC 5.3.1.6
   Ribulose 5-phosphate → D-Ribose 5-phosphate  (chloroplast)
   Genes: ATYo_0_3G13920

3. D-sedoheptulose-7-phosphate:thiamin diphosphate glycolaldehydetransferase (reversible), EC 2.2.1.1
   D-Ribose 5-phosphate + alpha,beta-Dihydroxyethyl-TPP → ThPP, Thiamine pyrophosphate + 2 H+, proton + Sedoheptulose 7-phosphate  (chloroplast)
   Genes: ATYo_0_2G43730

4. D-xylulose-5-phosphate:thiamin diphosphate glycolaldehydetransferase;, EC 2.2.1.1
   ThPP, Thiamine pyrophosphate + 2 H+, proton + Xylulose 5-phosphate → Glyceraldehyde 3-phosphate + alpha,beta-Dihydroxyethyl-TPP  (chloroplast)
   Genes: ATYo_0_2G43730

5. D-xylulose-5-phosphate:thiamin diphosphate glycolaldehydetransferase; (reversible), EC 2.2.1.1
   Glyceraldehyde 3-phosphate + alpha,beta-Dihydroxyethyl-TPP → ThPP, Thiamine pyrophosphate + 2 H+, proton + Xylulose 5-phosphate  (chloroplast)
   Genes: ATYo_0_2G43730

6. D-xylulose-5-phosphate:thiamin diphosphate glycolaldehydetransferase;, EC 2.2.1.1
   ThPP, Thiamine pyrophosphate + 2 H+, proton + Xylulose 5-phosphate → Glyceraldehyde 3-phosphate + alpha,beta-Dihydroxyethyl-TPP  (chloroplast)
   Genes: ATYo_0_3G55460

7. D-xylulose-5-phosphate:thiamin diphosphate glycolaldehydetransferase; (reversible), EC 2.2.1.1
   Glyceraldehyde 3-phosphate + alpha,beta-Dihydroxyethyl-TPP → ThPP, Thiamine pyrophosphate + 2 H+, proton + Xylulose 5-phosphate  (chloroplast)
   Genes: ATYo_0_3G55460

8. D-sedoheptulose-7-phosphate:thiamin diphosphate glycolaldehydetransferase, EC 2.2.1.1
   ThPP, Thiamine pyrophosphate + 2 H+, proton + Sedoheptulose 7-phosphate → D-Ribose 5-phosphate + alpha,beta-Dihydroxyethyl-TPP  (chloroplast)
   Genes: ATYo_0_2G43730

9. D-sedoheptulose-7-phosphate:thiamin diphosphate glycolaldehydetransferase (reversible), EC 2.2.1.1
   D-Ribose 5-phosphate + alpha,beta-Dihydroxyethyl-TPP → ThPP, Thiamine pyrophosphate + 2 H+, proton + Sedoheptulose 7-phosphate  (chloroplast)
   Genes: ATYo_0_3G55460

10. D-sedoheptulose-7-phosphate:thiamin diphosphate glycolaldehydetransferase, EC 2.2.1.1
   ThPP, Thiamine pyrophosphate + 2 H+, proton + Sedoheptulose 7-phosphate → D-Ribose 5-phosphate + alpha,beta-Dihydroxyethyl-TPP  (chloroplast)
   Genes: ATYo_0_3G55460

11. alpha-D-Glucose 6-phosphate ketol-isomerase (reversible), EC 5.3.1.9
   2 H+, proton + beta-D-glucose 6-phosphate → alpha-D-Glucose 6-phosphate  (chloroplast)
   Genes: ATYo_0_4G31890

12. alpha-D-Glucose 6-phosphate ketol-isomerase, EC 5.3.1.9
   alpha-D-Glucose 6-phosphate → 2 H+, proton + beta-D-glucose 6-phosphate  (chloroplast)
   Genes: ATYo_0_4G31890

13. sedoheptulose-7-phosphate:D-glyceraldehyde-3-phosphate glyceronetransferase, EC 2.2.1.2
   2 H+, proton + Glyceraldehyde 3-phosphate + Sedoheptulose 7-phosphate → D-Fructose 6-phosphate + Erythrose 4-phosphate  (chloroplast)
   Genes: ATYo_0_5G21180

14. alpha-D-Glucose 6-phosphate ketol-isomerase (reversible), EC 5.3.1.9
   D-Fructose 6-phosphate → alpha-D-Glucose 6-phosphate  (chloroplast)
   Genes: ATYo_0_4G31890

15. alpha-D-Glucose 6-phosphate ketol-isomerase, EC 5.3.1.9
   alpha-D-Glucose 6-phosphate → D-Fructose 6-phosphate  (chloroplast)
   Genes: ATYo_0_4G31890

16. sedoheptulose-7-phosphate:D-glyceraldehyde-3-phosphate glyceronetransferase (reversible), EC 2.2.1.2
   D-Fructose 6-phosphate + Erythrose 4-phosphate → 2 H+, proton + Glyceraldehyde 3-phosphate + Sedoheptulose 7-phosphate  (chloroplast)
   Genes: ATYo_0_5G21180

17. beta-D-glucose-6-phosphate:NADP+ 1-oxoreductase, EC 1.1.1.49
   Nicotinamide adenine dinucleotide phosphate + beta-D-glucose 6-phosphate → Nicotinamide adenine dinucleotide phosphate - reduced + H+, proton + Glucono-delta-lactone-6-phosphate  (chloroplast)
   Genes: ATYo_0_1G18360

18. beta-D-glucose-6-phosphate:NADP+ 1-oxoreductase, EC 1.1.1.49
   Nicotinamide adenine dinucleotide phosphate + beta-D-glucose 6-phosphate → Nicotinamide adenine dinucleotide phosphate - reduced + H+, proton + Glucono-delta-lactone-6-phosphate  (chloroplast)
   Genes: ATYo_0_1G32760

19. beta-D-glucose-6-phosphate:NADP+ 1-oxoreductase, EC 1.1.1.49
   Nicotinamide adenine dinucleotide phosphate + beta-D-glucose 6-phosphate → Nicotinamide adenine dinucleotide phosphate - reduced + H+, proton + Glucono-delta-lactone-6-phosphate  (chloroplast)
   Genes: ATYo_0_5G20890

20. beta-D-glucose-6-phosphate:NADP+ 1-oxoreductase, EC 1.1.1.49
   Nicotinamide adenine dinucleotide phosphate + beta-D-glucose 6-phosphate → Nicotinamide adenine dinucleotide phosphate - reduced + H+, proton + Glucono-delta-lactone-6-phosphate  (chloroplast)
   Genes: ATYo_0_5G36250

21. D-Ribulose-5-phosphate 3-epimerase (reversible), EC 5.1.3.1
   Xylulose 5-phosphate → Ribulose 5-phosphate  (chloroplast)
   Genes: ATYo_0_5G60060

22. D-Ribulose-5-phosphate 3-epimerase, EC 5.1.3.1
   Ribulose 5-phosphate → Xylulose 5-phosphate  (chloroplast)
   Genes: ATYo_0_5G60060

Genes: ATYo_0_3G13920, ATYo_0_5G60060, ATYo_0_1G18360, ATYo_0_1G32760, ATYo_0_5G20890, ATYo_0_5G36250, ATYo_0_4G31890, ATYo_0_2G43730, ATYo_0_3G55460, ATYo_0_5G21180

Subsystem: Oxidative phosphate pentose cycle